EMBL GEMs Pseudopropionibacterium propionicum F0230a: Cell Envelope Biosynthesis
Organism: Pseudopropionibacterium propionicum F0230a
88 reactions and 31 genes.
The model file names no subsystems; reactions are grouped by the subsystem or pathway that their identifiers have in BiGG, VMH, KEGG or MetaCyc, so a group may be only a fragment of its pathway.

1. 3-oxoacyl-[acyl-carrier-protein] reductase (n-C4:0), EC 1.1.1.100
   Acetoacetyl-ACP + H+ + NADPH ⇌ (3R)-3-Hydroxyacyl-[acyl-carrier protein] + NADP+  (cytosol)
   Genes: WP_014845426.1 or EL272_RS04850 or WP_014846757.1

2. 3-hydroxyacyl-[acyl-carrier-protein] dehydratase (n-C4:0), EC 4.2.1.58
   (3R)-3-Hydroxyacyl-[acyl-carrier protein] → But-2-enoyl-[acyl-carrier protein] + H2O  (cytosol)

3. Enoyl-[acyl-carrier-protein] reductase (NADH) (n-C4:0), EC 2.3.1.-
   But-2-enoyl-[acyl-carrier protein] + H+ + NADH → Butyryl-ACP (n-C4:0ACP) + NAD+  (cytosol)

4. 3-oxoacyl-[acyl-carrier-protein] synthase (n-C6:0), EC 2.3.1.86
   Butyryl-ACP (n-C4:0ACP) + H+ + Malonyl-[acyl-carrier protein] → 3-Oxohexanoyl-[acyl-carrier protein] + Acyl carrier protein + CO2  (cytosol)
   Genes: WP_014846092.1 or WP_014846518.1

5. 3-oxoacyl-[acyl-carrier-protein] reductase (n-C6:0), EC 2.3.1.86
   3-Oxohexanoyl-[acyl-carrier protein] + H+ + NADPH ⇌ (R)-3-Hydroxyhexanoyl-[acyl-carrier protein] + NADP+  (cytosol)
   Genes: WP_014845426.1 or EL272_RS04850 or WP_014846757.1

6. 3-hydroxyacyl-[acyl-carrier-protein] dehydratase (n-C6:0), EC 4.2.1.59
   (R)-3-Hydroxyhexanoyl-[acyl-carrier protein] → H2O + Trans-Hex-2-enoyl-[acyl-carrier protein]  (cytosol)

7. Enoyl-[acyl-carrier-protein] reductase (NADH) (n-C6:0), EC 2.3.1.-
   H+ + NADH + Trans-Hex-2-enoyl-[acyl-carrier protein] → Hexanoyl-ACP (n-C6:0ACP) + NAD+  (cytosol)

8. 3-oxoacyl-[acyl-carrier-protein] synthase (n-C8:0), EC 2.3.1.86
   H+ + Hexanoyl-ACP (n-C6:0ACP) + Malonyl-[acyl-carrier protein] → 3-Oxooctanoyl-[acyl-carrier protein] + Acyl carrier protein + CO2  (cytosol)
   Genes: WP_014846092.1 or WP_014846518.1

9. 3-oxoacyl-[acyl-carrier-protein] reductase (n-C8:0), EC 2.3.1.86
   3-Oxooctanoyl-[acyl-carrier protein] + H+ + NADPH ⇌ (R)-3-Hydroxyoctanoyl-[acyl-carrier protein] + NADP+  (cytosol)
   Genes: WP_014845426.1 or EL272_RS04850 or WP_014846757.1

10. Acyl-[acyl-carrier-protein] synthetase (n-C14:0), EC 6.2.1.20
   Acyl carrier protein + ATP + Tetradecanoate (n-C14:0) → AMP + Myristoyl-ACP (n-C14:0ACP) + Diphosphate  (cytosol)
   Genes: EL272_RS01440

11. 3-oxoacyl-[acyl-carrier-protein] synthase (n-C16:0), EC 2.3.1.86
   H+ + Malonyl-[acyl-carrier protein] + Myristoyl-ACP (n-C14:0ACP) → 3-Oxohexadecanoyl-[acyl-carrier protein] + Acyl carrier protein + CO2  (cytosol)
   Genes: WP_014846092.1 or WP_014846518.1

12. 3-oxoacyl-[acyl-carrier-protein] reductase (n-C16:0), EC 2.3.1.86
   3-Oxohexadecanoyl-[acyl-carrier protein] + H+ + NADPH ⇌ R-3-hydroxypalmitoyl-[acyl-carrier protein] + NADP+  (cytosol)
   Genes: WP_014845426.1 or EL272_RS04850 or WP_014846757.1

13. 3-hydroxyacyl-[acyl-carrier-protein] dehydratase (n-C16:0), EC 4.2.1.59
   R-3-hydroxypalmitoyl-[acyl-carrier protein] → H2O + Trans-Hexadec-2-enoyl-[acyl-carrier protein]  (cytosol)

14. Enoyl-[acyl-carrier-protein] reductase (NADH) (n-C16:0), EC 1.3.1.9
   H+ + NADH + Trans-Hexadec-2-enoyl-[acyl-carrier protein] → NAD+ + Palmitoyl-ACP (n-C16:0ACP)  (cytosol)

15. 3-oxoacyl-[acyl-carrier-protein] synthase (n-C18:0), EC 2.3.1.41
   H+ + Malonyl-[acyl-carrier protein] + Palmitoyl-ACP (n-C16:0ACP) → 3-Oxooctadecanoyl-[acyl-carrier protein] + Acyl carrier protein + CO2  (cytosol)
   Genes: WP_014846092.1 or WP_014846518.1

16. 3-oxoacyl-[acyl-carrier-protein] reductase (n-C18:0), EC 1.1.1.100
   3-Oxooctadecanoyl-[acyl-carrier protein] + H+ + NADPH ⇌ (R)-3-Hydroxyoctadecanoyl-[acyl-carrier protein] + NADP+  (cytosol)
   Genes: WP_014845426.1 or EL272_RS04850 or WP_014846757.1

17. 3-hydroxyacyl-[acyl-carrier-protein] dehydratase (n-C18:0), EC 4.2.1.61
   (R)-3-Hydroxyoctadecanoyl-[acyl-carrier protein] → H2O + Trans-octadec-2-enoyl-[acyl-carrier protein]  (cytosol)

18. Enoyl-[acyl-carrier-protein] reductase (NADH) (n-C18:0), EC 1.3.1.9
   H+ + NADH + Trans-octadec-2-enoyl-[acyl-carrier protein] → NAD+ + Octadecanoyl-ACP (n-C18:0ACP)  (cytosol)

19. Acyl-[acyl-carrier-protein] synthetase  (n-C14:1), EC 6.2.1.20
   Acyl carrier protein + ATP + Tetradecenoate (n-C14:1) → AMP + Diphosphate + Cis-tetradec-7-enoyl-[acyl-carrier protein] (n-C14:1)  (cytosol)
   Genes: EL272_RS01440

20. 3-oxoacyl-[acyl-carrier-protein] synthase (n-C16:1), EC 2.3.1.41
   H+ + Malonyl-[acyl-carrier protein] + Cis-tetradec-7-enoyl-[acyl-carrier protein] (n-C14:1) → 3-oxo-cis-palm-9-eoyl-[acyl-carrier protein] + Acyl carrier protein + CO2  (cytosol)
   Genes: WP_014846092.1

21. 3-oxoacyl-[acyl-carrier-protein] reductase (n-C16:1), EC 1.1.1.100
   3-oxo-cis-palm-9-eoyl-[acyl-carrier protein] + H+ + NADPH → (R)-3-hydroxy-cis-palm-9-eoyl-[acyl-carrier protein] + NADP+  (cytosol)
   Genes: WP_014845426.1 or EL272_RS04850 or WP_014846757.1

22. 3-hydroxyacyl-[acyl-carrier-protein] dehydratase (n-C16:1), EC 4.2.1.61
   (R)-3-hydroxy-cis-palm-9-eoyl-[acyl-carrier protein] → H2O + Trans-3-cis-9-palmitoleoyl-[acyl-carrier protein]  (cytosol)

23. Enoyl-[acyl-carrier-protein] reductase (NADH) (n-C16:1), EC 1.3.1.9
   H+ + NADH + Trans-3-cis-9-palmitoleoyl-[acyl-carrier protein] → Cis-hexadec-9-enoyl-[acyl-carrier protein] (n-C16:1) + NAD+  (cytosol)

24. 3-oxoacyl-[acyl-carrier-protein] synthase (n-C18:1), EC 2.3.1.179
   H+ + Cis-hexadec-9-enoyl-[acyl-carrier protein] (n-C16:1) + Malonyl-[acyl-carrier protein] → 3-oxo-cis-vacc-11-enoyl-[acyl-carrier protein] + Acyl carrier protein + CO2  (cytosol)
   Genes: WP_014846092.1 or WP_014846518.1

25. 3-oxoacyl-[acyl-carrier-protein] reductase (n-C18:1), EC 1.1.1.100
   3-oxo-cis-vacc-11-enoyl-[acyl-carrier protein] + H+ + NADPH → (R)-3-hydroxy-cis-vacc-11-enoyl-[acyl-carrier protein] + NADP+  (cytosol)
   Genes: WP_014845426.1 or EL272_RS04850 or WP_014846757.1

26. 3-hydroxyacyl-[acyl-carrier-protein] dehydratase (n-C18:1), EC 4.2.1.61
   (R)-3-hydroxy-cis-vacc-11-enoyl-[acyl-carrier protein] → H2O + Trans-3-cis-11-vacceoyl-[acyl-carrier protein]  (cytosol)

27. Enoyl-[acyl-carrier-protein] reductase (NADH) (n-C18:1), EC 1.3.1.9
   H+ + NADH + Trans-3-cis-11-vacceoyl-[acyl-carrier protein] → NAD+ + Cis-octadec-11-enoyl-[acyl-carrier protein] (n-C18:1)  (cytosol)

28. Acyl-[acyl-carrier-protein] synthetase  (n-C16:0), EC 6.2.1.20
   Acyl carrier protein + ATP + Hexadecanoate (n-C16:0) → AMP + Palmitoyl-ACP (n-C16:0ACP) + Diphosphate  (cytosol)
   Genes: EL272_RS01440

29. Acyl-[acyl-carrier-protein] synthetase  (n-C16:1)
   Acyl carrier protein + ATP + Hexadecenoate (n-C16:1) → AMP + Cis-hexadec-9-enoyl-[acyl-carrier protein] (n-C16:1) + Diphosphate  (cytosol)
   Genes: EL272_RS01440

30. Acyl-[acyl-carrier-protein] synthetase  (n-C18:1)
   Acyl carrier protein + ATP + Octadecenoate (n-C18:1) → AMP + Cis-octadec-11-enoyl-[acyl-carrier protein] (n-C18:1) + Diphosphate  (cytosol)
   Genes: EL272_RS01440

31. Acyl-[acyl-carrier-protein] synthetase  (n-C18:0), EC 6.2.1.20
   Acyl carrier protein + ATP + Octadecanoate (n-C18:0) → AMP + Octadecanoyl-ACP (n-C18:0ACP) + Diphosphate  (cytosol)
   Genes: EL272_RS01440

32. Acyl-[acyl-carrier-protein] synthetase  (n-C12:0), EC 6.2.1.
   Acyl carrier protein + ATP + Dodecanoate (n-C12:0) → AMP + Dodecanoyl-ACP (n-C12:0ACP) + Diphosphate  (cytosol)
   Genes: EL272_RS01440

33. 3-oxoacyl-[acyl-carrier-protein] synthase (n-C14:0), EC 2.3.1.86
   Dodecanoyl-ACP (n-C12:0ACP) + H+ + Malonyl-[acyl-carrier protein] → 3-Oxotetradecanoyl-[acyl-carrier protein] + Acyl carrier protein + CO2  (cytosol)
   Genes: WP_014846092.1 or WP_014846518.1

34. 3-oxoacyl-[acyl-carrier-protein] reductase (n-C14:0), EC 2.3.1.86
   3-Oxotetradecanoyl-[acyl-carrier protein] + H+ + NADPH ⇌ (R)-3-Hydroxytetradecanoyl-[acyl-carrier protein] + NADP+  (cytosol)
   Genes: WP_014845426.1 or EL272_RS04850 or WP_014846757.1

35. 3-hydroxyacyl-[acyl-carrier-protein] dehydratase (n-C14:0), EC 4.2.1.59
   (R)-3-Hydroxytetradecanoyl-[acyl-carrier protein] → H2O + Trans-Tetradec-2-enoyl-[acyl-carrier protein]  (cytosol)

36. Enoyl-[acyl-carrier-protein] reductase (NADH) (n-C14:0), EC 2.3.1.-
   H+ + NADH + Trans-Tetradec-2-enoyl-[acyl-carrier protein] → Myristoyl-ACP (n-C14:0ACP) + NAD+  (cytosol)

37. Acyl-[acyl-carrier-protein] synthetase  (n-C10:0), EC 6.2.1.20
   Acyl carrier protein + ATP + Decanoate (n-C10:0) → AMP + Decanoyl-ACP (n-C10:0ACP) + Diphosphate  (cytosol)
   Genes: EL272_RS01440

38. 3-oxoacyl-[acyl-carrier-protein] synthase (n-C12:0), EC 2.3.1.86
   Decanoyl-ACP (n-C10:0ACP) + H+ + Malonyl-[acyl-carrier protein] → 3-Oxododecanoyl-[acyl-carrier protein] + Acyl carrier protein + CO2  (cytosol)
   Genes: WP_014846092.1 or WP_014846518.1

39. 3-oxoacyl-[acyl-carrier-protein] reductase (n-C12:0), EC 2.3.1.86
   3-Oxododecanoyl-[acyl-carrier protein] + H+ + NADPH ⇌ (R)-3-Hydroxydodecanoyl-[acyl-carrier protein] + NADP+  (cytosol)
   Genes: WP_014845426.1 or EL272_RS04850 or WP_014846757.1

40. 3-hydroxyacyl-[acyl-carrier-protein] dehydratase (n-C12:0), EC 4.2.1.59
   (R)-3-Hydroxydodecanoyl-[acyl-carrier protein] → H2O + Trans-Dodec-2-enoyl-[acyl-carrier protein]  (cytosol)

41. Enoyl-[acyl-carrier-protein] reductase (NADH) (n-C12:0), EC 2.3.1.-
   H+ + NADH + Trans-Dodec-2-enoyl-[acyl-carrier protein] → Dodecanoyl-ACP (n-C12:0ACP) + NAD+  (cytosol)

42. Acyl-[acyl-carrier-protein] synthetase  (n-C8:0), EC 6.2.1.
   Acyl carrier protein + ATP + Octanoate (n-C8:0) → AMP + Octanoyl-ACP (n-C8:0ACP) + Diphosphate  (cytosol)
   Genes: EL272_RS01440

43. 3-oxoacyl-[acyl-carrier-protein] synthase (n-C10:0), EC 2.3.1.86
   H+ + Malonyl-[acyl-carrier protein] + Octanoyl-ACP (n-C8:0ACP) → 3-Oxodecanoyl-[acyl-carrier protein] + Acyl carrier protein + CO2  (cytosol)
   Genes: WP_014846092.1 or WP_014846518.1

44. 3-oxoacyl-[acyl-carrier-protein] reductase (n-C10:0), EC 2.3.1.86
   3-Oxodecanoyl-[acyl-carrier protein] + H+ + NADPH ⇌ (R)-3-Hydroxydecanoyl-[acyl-carrier protein] + NADP+  (cytosol)
   Genes: WP_014845426.1 or EL272_RS04850 or WP_014846757.1

45. 3-hydroxyacyl-[acyl-carrier-protein] dehydratase (n-C10:0), EC 4.2.1.59
   (R)-3-Hydroxydecanoyl-[acyl-carrier protein] → H2O + Trans-Dec-2-enoyl-[acyl-carrier protein]  (cytosol)

46. Enoyl-[acyl-carrier-protein] reductase (NADH) (n-C10:0), EC 2.3.1.-
   H+ + NADH + Trans-Dec-2-enoyl-[acyl-carrier protein] → Decanoyl-ACP (n-C10:0ACP) + NAD+  (cytosol)

47. D-alanine-D-alanine ligase (reversible), EC 6.3.2.4
   2 D-Alanine + ATP ⇌ ADP + D-Alanyl-D-alanine + H+ + Phosphate  (cytosol)
   Genes: EL272_RS06430 or WP_014848082.1

48. UDP-N-acetylmuramoyl-L-alanyl-D-glutamyl-meso-2,6-diaminopimeloyl-D-alanyl-D-alanine synthetase, EC 6.3.2.10
   D-Alanyl-D-alanine + ATP + UDP-N-acetylmuramoyl-L-alanyl-D-gamma-glutamyl-meso-2,6-diaminopimelate → ADP + H+ + Phosphate + UDP-N-acetylmuramoyl-L-alanyl-D-glutamyl-meso-2,6-diaminopimeloyl-D-alanyl-D-alanine  (cytosol)
   Genes: EL272_RS09190

49. Phospho-N-acetylmuramoyl-pentapeptide-transferase (meso-2,6-diaminopimelate), EC 2.7.8.13
   Undecaprenyl phosphate + UDP-N-acetylmuramoyl-L-alanyl-D-glutamyl-meso-2,6-diaminopimeloyl-D-alanyl-D-alanine → Undecaprenyl-diphospho-N-acetylmuramoyl-L-alanyl-D-glutamyl-meso-2,6-diaminopimeloyl-D-alanyl-D-alanine + UMP  (cytosol)
   Genes: mraY

50. UDP-N-acetylglucosamine-N-acetylmuramyl-(pentapeptide)pyrophosphoryl-undecaprenol N-acetylglucosamine transferase, EC 2.4.1.227
   UDP-N-acetyl-D-glucosamine + Undecaprenyl-diphospho-N-acetylmuramoyl-L-alanyl-D-glutamyl-meso-2,6-diaminopimeloyl-D-alanyl-D-alanine → H+ + Undecaprenyl-diphospho-N-acetylmuramoyl-(N-acetylglucosamine)-L-ala-D-glu-meso-2,6-diaminopimeloyl-D-ala-D-ala + UDP  (cytosol)
   Genes: WP_014846922.1

51. PBP substrate translocator
   Undecaprenyl-diphospho-N-acetylmuramoyl-(N-acetylglucosamine)-L-ala-D-glu-meso-2,6-diaminopimeloyl-D-ala-D-ala [cytosol] ⇌ Undecaprenyl-diphospho-N-acetylmuramoyl-(N-acetylglucosamine)-L-ala-D-glu-meso-2,6-diaminopimeloyl-D-ala-D-ala [extracellular space]
   Genes: EL272_RS07410

52. Ethanolamine ammonia-lyase, EC 4.3.1.7
   Ethanolamine → Acetaldehyde + Ammonium  (cytosol)

53. Fatty-acid-CoA ligase (decanoate transport via vectoral Co-A coupling)
   ATP [cytosol] + CoA [cytosol] + Decanoate (n-C10:0) [periplasm] + H+ [periplasm] → AMP [cytosol] + Decanoyl-CoA (n-C10:0CoA) [cytosol] + H+ [cytosol] + Diphosphate [cytosol]
   Genes: WP_014847341.1 or WP_014847743.1

54. Fatty-acid-CoA thioesterase (decanoate), EC 3.1.2.2
   Decanoyl-CoA (n-C10:0CoA) + H2O → CoA + Decanoate (n-C10:0) + H+  (cytosol)
   Genes: EL272_RS09310

55. Fatty-acid-CoA ligase (dodecanoate transport via vectoral Co-A coupling)
   ATP [cytosol] + CoA [cytosol] + Dodecanoate (n-C12:0) [periplasm] + H+ [periplasm] → AMP [cytosol] + Dodecanoyl-CoA (n-C12:0CoA) [cytosol] + H+ [cytosol] + Diphosphate [cytosol]
   Genes: WP_014847341.1 or WP_014847743.1

56. Fatty-acid-CoA thioesterase (dodecanoate), EC 3.1.2.2
   Dodecanoyl-CoA (n-C12:0CoA) + H2O → CoA + Dodecanoate (n-C12:0) + H+  (cytosol)
   Genes: EL272_RS09310

57. Fatty-acid-CoA ligase (tetradecanoate transport via vectoral Co-A coupling)
   ATP [cytosol] + CoA [cytosol] + H+ [periplasm] + Tetradecanoate (n-C14:0) [periplasm] → AMP [cytosol] + H+ [cytosol] + Diphosphate [cytosol] + Tetradecanoyl-CoA (n-C14:0CoA) [cytosol]
   Genes: WP_014847341.1 or WP_014847743.1

58. Fatty-acid-CoA thioesterase (tetradecanoate), EC 3.1.2.2
   H2O + Tetradecanoyl-CoA (n-C14:0CoA) → CoA + H+ + Tetradecanoate (n-C14:0)  (cytosol)
   Genes: EL272_RS09310

59. Fatty-acid-CoA ligase (tetradecenoate transport via vectoral Co-A coupling)
   ATP [cytosol] + CoA [cytosol] + H+ [periplasm] + Tetradecenoate (n-C14:1) [periplasm] → AMP [cytosol] + H+ [cytosol] + Diphosphate [cytosol] + Tetradecenoyl-CoA (n-C14:1CoA) [cytosol]
   Genes: WP_014847341.1 or WP_014847743.1

60. Fatty-acid-CoA thioesterase (tetradecenoate)
   H2O + Tetradecenoyl-CoA (n-C14:1CoA) → CoA + H+ + Tetradecenoate (n-C14:1)  (cytosol)
   Genes: EL272_RS09310

61. Fatty-acid-CoA ligase (hexadecanoate transport via vectoral Co-A coupling)
   ATP [cytosol] + CoA [cytosol] + H+ [periplasm] + Hexadecanoate (n-C16:0) [periplasm] → AMP [cytosol] + H+ [cytosol] + Palmitoyl-CoA (n-C16:0CoA) [cytosol] + Diphosphate [cytosol]
   Genes: WP_014847341.1 or WP_014847743.1

62. Fatty-acid-CoA thioesterase (hexadecanoate), EC 3.1.2.22
   H2O + Palmitoyl-CoA (n-C16:0CoA) → CoA + H+ + Hexadecanoate (n-C16:0)  (cytosol)
   Genes: EL272_RS09310

63. Fatty-acid-CoA ligase (hexadecenoate transport via vectoral Co-A coupling)
   ATP [cytosol] + CoA [cytosol] + H+ [periplasm] + Hexadecenoate (n-C16:1) [periplasm] → AMP [cytosol] + H+ [cytosol] + Hexadecenoyl-CoA (n-C16:1CoA) [cytosol] + Diphosphate [cytosol]
   Genes: WP_014847341.1 or WP_014847743.1

64. Fatty-acid-CoA thioesterase (hexadecenoate)
   H2O + Hexadecenoyl-CoA (n-C16:1CoA) → CoA + H+ + Hexadecenoate (n-C16:1)  (cytosol)
   Genes: EL272_RS09310

65. Fatty-acid-CoA ligase (octadecanoate transport via vectoral Co-A coupling)
   ATP [cytosol] + CoA [cytosol] + H+ [periplasm] + Octadecanoate (n-C18:0) [periplasm] → AMP [cytosol] + H+ [cytosol] + Diphosphate [cytosol] + Stearoyl-CoA (n-C18:0CoA) [cytosol]
   Genes: WP_014847341.1 or WP_014847743.1

66. Fatty-acid-CoA thioesterase (octadecanoate), EC 3.1.2.2
   H2O + Stearoyl-CoA (n-C18:0CoA) → CoA + H+ + Octadecanoate (n-C18:0)  (cytosol)
   Genes: EL272_RS09310

67. Fatty-acid-CoA ligase (octadecenoate transport via vectoral Co-A coupling)
   ATP [cytosol] + CoA [cytosol] + H+ [periplasm] + Octadecenoate (n-C18:1) [periplasm] → AMP [cytosol] + H+ [cytosol] + Octadecenoyl-CoA (n-C18:1CoA) [cytosol] + Diphosphate [cytosol]
   Genes: WP_014847341.1 or WP_014847743.1

68. Fatty-acid-CoA thioesterase (octadecenoate)
   H2O + Octadecenoyl-CoA (n-C18:1CoA) → CoA + H+ + Octadecenoate (n-C18:1)  (cytosol)
   Genes: EL272_RS09310

69. Fatty-acid-CoA ligase (hexanoate transport via vectoral Co-A coupling)
   ATP [cytosol] + CoA [cytosol] + H+ [periplasm] + Hexanoate (n-C6:0) [periplasm] → AMP [cytosol] + H+ [cytosol] + Hexanoyl-CoA (n-C6:0CoA) [cytosol] + Diphosphate [cytosol]
   Genes: WP_014847341.1 or WP_014847743.1

70. Fatty-acid-CoA thioesterase (hexanoate)
   H2O + Hexanoyl-CoA (n-C6:0CoA) → CoA + H+ + Hexanoate (n-C6:0)  (cytosol)
   Genes: EL272_RS09310

71. Fatty-acid-CoA ligase (octanoate transport via vectoral Co-A coupling)
   ATP [cytosol] + CoA [cytosol] + H+ [periplasm] + Octanoate (n-C8:0) [periplasm] → AMP [cytosol] + H+ [cytosol] + Octanoyl-CoA (n-C8:0CoA) [cytosol] + Diphosphate [cytosol]
   Genes: WP_014847341.1 or WP_014847743.1

72. Fatty-acid-CoA thioesterase (octanoate)
   H2O + Octanoyl-CoA (n-C8:0CoA) → CoA + H+ + Octanoate (n-C8:0)  (cytosol)
   Genes: EL272_RS09310

73. Glucosamine-1-phosphate N-acetyltransferase, EC 2.3.1.157
   Acetyl-CoA + D-Glucosamine 1-phosphate → N-Acetyl-D-glucosamine 1-phosphate + CoA + H+  (cytosol)
   Genes: WP_014845678.1 or WP_014847394.1

74. UDP-N-acetylglucosamine diphosphorylase, EC 2.7.7.23
   N-Acetyl-D-glucosamine 1-phosphate + H+ + UTP → Diphosphate + UDP-N-acetyl-D-glucosamine  (cytosol)
   Genes: WP_014845678.1 or WP_014847394.1

75. UDP-N-acetylglucosamine 1-carboxyvinyltransferase, EC 2.5.1.7
   Phosphoenolpyruvate + UDP-N-acetyl-D-glucosamine → Phosphate + UDP-N-acetyl-3-O-(1-carboxyvinyl)-D-glucosamine  (cytosol)
   Genes: EL272_RS07500

76. UDP-N-acetylenolpyruvoylglucosamine reductase, EC 1.3.1.98
   H+ + NADPH + UDP-N-acetyl-3-O-(1-carboxyvinyl)-D-glucosamine → NADP+ + UDP-N-acetylmuramate  (cytosol)
   Genes: WP_014847295.1

77. UDP-N-acetylmuramoyl-L-alanine synthetase, EC 6.3.2.8
   L-Alanine + ATP + UDP-N-acetylmuramate → ADP + H+ + Phosphate + UDP-N-acetylmuramoyl-L-alanine  (cytosol)
   Genes: murC

78. UDP-N-acetylmuramoyl-L-alanyl-D-glutamate synthetase, EC 6.3.2.9
   ATP + D-Glutamate + UDP-N-acetylmuramoyl-L-alanine → ADP + H+ + Phosphate + UDP-N-acetylmuramoyl-L-alanyl-D-glutamate  (cytosol)
   Genes: murD

79. UDP-N-acetylmuramoyl-L-alanyl-D-glutamyl-meso-2,6-diaminopimelate synthetase, EC 6.3.2.13
   Meso-2,6-Diaminoheptanedioate + ATP + UDP-N-acetylmuramoyl-L-alanyl-D-glutamate → ADP + H+ + Phosphate + UDP-N-acetylmuramoyl-L-alanyl-D-gamma-glutamyl-meso-2,6-diaminopimelate  (cytosol)
   Genes: WP_014846927.1 or WP_014848000.1

80. UTP-glucose-1-phosphate uridylyltransferase (irreversible), EC 2.7.7.9
   D-Glucose 1-phosphate + H+ + UTP → Diphosphate + UDPglucose  (cytosol)
   Genes: WP_041696701.1

81. UDPglucose 6-dehydrogenase, EC 1.1.1.22
   H2O + 2 NAD+ + UDPglucose → 3 H+ + 2 NADH + UDP-D-glucuronate  (cytosol)
   Genes: WP_014845339.1 or WP_041697967.1

82. Glutamine-fructose-6-phosphate transaminase, EC 2.6.1.16
   D-Fructose 6-phosphate + L-Glutamine → D-Glucosamine 6-phosphate + L-Glutamate  (cytosol)
   Genes: glmS

83. Phosphoglucosamine mutase, EC 5.4.2.10
   D-Glucosamine 1-phosphate ⇌ D-Glucosamine 6-phosphate  (cytosol)

84. Glutamate racemase, EC 5.1.1.3
   D-Glutamate ⇌ L-Glutamate  (cytosol)
   Genes: WP_014846048.1

85. Myo-inositol 1-phosphatase, EC 3.1.3.25
   H2O + 1D-myo-Inositol 1-phosphate → Myo-Inositol + Phosphate  (cytosol)
   Genes: WP_014846752.1

86. Undecaprenyl-diphosphatase
   H2O + Undecaprenyl diphosphate → H+ + Phosphate + Undecaprenyl phosphate  (cytosol)
   Genes: WP_014847646.1

87. GDP-mannose phyrophosphatase, EC 3.6.1.21
   GDP-D-mannose + H2O → GMP + 2 H+ + D-Mannose 1-phosphate  (cytosol)

88. Mannose-1-phosphate guanylyltransferase (GDP), EC 2.7.7.22
   GDP + H+ + D-Mannose 1-phosphate → GDP-D-mannose + Phosphate  (cytosol)
   Genes: EL272_RS04455